AGORA2 Acinetobacter baumannii Naval 72: Arginine and proline metabolism
Organism: Acinetobacter baumannii Naval 72
23 reactions and 30 genes.

reaction | equation | compartment | EC | gene rule | PMID
5-deoxyadenosine nuclosidase | 5-Deoxyadenosine + Water => 5-deoxyribose + Adenine | cytosol | - | - | -
acetylglutamate kinase | N-acetyl-L-glutamate(2-) + ATP => N-acetyl-L-gamma-glutamyl phosphate(3-) + ADP | cytosol | 2.7.2.8 | 903908.3.2423_19_1.peg | -
acetylornithine transaminase | N(2)-acetyl-L-ornithine + 2-Oxoglutarate <=> 2-acetamido-5-oxopentanoate + L-glutamate | cytosol | 2.6.1.11 | 903908.3.393_7.peg | -
glutamate 5-kinase | ATP + L-glutamate => ADP + L-Glutamate 5-phosphate | cytosol | 2.7.2.11 | 903908.3.2112.peg | -
Glutamate-5-semialdehyde dehydrogenase, reversible | L-Glutamate 5-phosphate + proton + Nicotinamide adenine dinucleotide phosphate - reduced <=> L-Glutamate 5-semialdehyde + Nicotinamide adenine dinucleotide phosphate + hydrogenphosphate | cytosol | 1.2.1.41 | 903908.3.1895.peg | -
Adenosylmethionine Decarboxylase | S-Adenosyl-L-methionine + proton => S-Adenosylmethioninamine + Carbon dioxide | cytosol | 4.1.1.50 | - | -
allophanate hydrolase | Allophanate + Water + 3 proton => 2 Carbon dioxide + 2 Ammonium | cytosol | 3.5.1.54 | ACINNAV72_RS15415 or (ACINNAV72_RS15340 and ACINNAV72_RS15340) | -
Arginine deiminase | L-arginine + Water => L-citrulline + Ammonium | cytosol | 3.5.3.6 | - | -
Arginine succinyltransferase | L-arginine + Succinyl-CoA => Coenzyme A + proton + N2-Succinyl-L-arginine | cytosol | 2.3.1.109 | ACINNAV72_RS11540 or ACINNAV72_RS09510 | -
Succinylarginine dihydrolase | 2 Water + 2 proton + N2-Succinyl-L-arginine => Carbon dioxide + 2 Ammonium + N2-Succinyl-L-ornithine | cytosol | 2.6.1.69 | ACINNAV72_RS11550 | -
Succinylornithine transaminase | 2-Oxoglutarate + N2-Succinyl-L-ornithine => L-glutamate + N2-Succinyl-L-glutamate 5-semialdehyde | cytosol | 2.6.1.81 | ACINNAV72_RS11535 or ACINNAV72_RS09515 | -
Succinylglutamic semialdehyde dehydrogenase | Water + Nicotinamide adenine dinucleotide + N2-Succinyl-L-glutamate 5-semialdehyde => 2 proton + Nicotinamide adenine dinucleotide - reduced + N2-Succinyl-L-glutamate | cytosol | 1.2.1.71 | ACINNAV72_RS11545 | -
Succinylglutamate desuccinylase | Water + N2-Succinyl-L-glutamate => L-glutamate + Succinate | cytosol | 3.5.1.96 | ACINNAV72_RS11555 | -
Carbamate kinase | ATP + Carbon dioxide + Ammonium <=> ADP + Carbamoyl phosphate + 2 proton | cytosol | 2.7.2.2 | - | -
L-Erythro-4-Hydroxyglutamate:2-Oxoglutarate Aminotransferase | 2-Oxoglutarate + erythro-4-hydroxy-L-glutamate(1-) => 4-hydroxy-2-oxoglutarate(2-) + L-glutamate | cytosol | 2.6.1.1 | ACINNAV72_RS17850 or ACINNAV72_RS04575 or ACINNAV72_RS17405 or ACINNAV72_RS09920 or ACINNAV72_RS14840 | -
2-dehydro-3-deoxy-phosphogluconate aldolase | 4-hydroxy-2-oxoglutarate(2-) <=> glyoxylate + Pyruvate | cytosol | 4.1.2.14 | ACINNAV72_RS13825 and ACINNAV72_RS13825 | -
methylthioadenosine nucleosidase | 5-Methylthioadenosine + Water => 5-Methylthio-D-ribose + Adenine | cytosol | 3.2.2.16 | ACINNAV72_RS15995 and ACINNAV72_RS15995 | -
ornithine transaminase | 2-Oxoglutarate + Ornithine => L-Glutamate 5-semialdehyde + L-glutamate | cytosol | 2.6.1.13 | - | -
L-ProlineNADP+ 5-oxidoreductase | Nicotinamide adenine dinucleotide phosphate + L-proline <=> 1-Pyrroline-5-carboxylate + 2 proton + Nicotinamide adenine dinucleotide phosphate - reduced | cytosol | 1.5.1.2 | ACINNAV72_RS19295 or ACINNAV72_RS21115 | -
L-ProlineNAD+ 5-Oxidoreductase | Nicotinamide adenine dinucleotide + L-proline => 1-Pyrroline-5-carboxylate + 2 proton + Nicotinamide adenine dinucleotide - reduced | cytosol | 1.5.1.2, 1.5.99.8 | ACINNAV72_RS21115 or ACINNAV72_RS19295 | -
Proline Dehydrogenase | Flavin adenine dinucleotide oxidized + L-proline => 1-Pyrroline-5-carboxylate + Flavin adenine dinucleotide reduced + proton | cytosol | 1.5.-.-, 1.5.99.8 | ACINNAV72_RS04920 | -
Proline dehydrogenase (trans-4-Hydroxy-L-proline) | trans-4-hydroxy-L-proline + Flavin adenine dinucleotide oxidized <=> L-1-Pyrroline-3-hydroxy-5-carboxylate + Flavin adenine dinucleotide reduced + proton | cytosol | 1.5.99.8 | ACINNAV72_RS04920 | -
urease | Water + 2 proton + Urea => Carbon dioxide + 2 Ammonium | cytosol | 3.5.1.5 | (ACINNAV72_RS20075 and ACINNAV72_RS20085 and ACINNAV72_RS20090) or (ACINNAV72_RS20065 and ACINNAV72_RS20070 and ACINNAV72_RS20060 and ACINNAV72_RS20095) | -